Propanoate metabolism in Helicobacter pylori Sat464
Subsystem of 794851.3 (emmamglass/PATHGENN), a genome-scale metabolic model of Helicobacter pylori Sat464. It holds 6 reactions and 8 genes.
The model file names no subsystems; reactions are grouped by the subsystem or pathway that their identifiers have in BiGG, VMH, KEGG or MetaCyc, so a group may be only a fragment of its pathway.
Gene identifiers with a prefix, such as hps:HPSH_05700, appear to be sequence matches in KEGG and can belong to other species.

1. 2-oxobutanoate:ferredoxin 2-oxidoreductase (CoA-propanoylating) (rxn14178_c), EC 1.2.7.1, 1.2.7.2
   2-Oxobutyrate + CoA + 2 Oxidizedferredoxin <=> Propionyl-CoA + CO2 + H+ + 2 Reducedferredoxin  (cytosol)
   Genes: hps:HPSH_05700 or hhq:HPSH169_05480 or hpt:HPSAT_05305 or hhp:HPSH112_05500

2. PTAALT-RXN (rxn28107_c), EC 2.3.1.-, 2.3.1.222, 2.3.1.8
   Phosphate + Propionyl-CoA <=> Propionyl phosphate + CoA  (cytosol)
   Genes: hpt:HPSAT_04430

3. ATP:propanoate phosphotransferase (rxn28091_c), EC 2.7.2.1, 2.7.2.15
   Propionate + ATP <=> ADP + Propionyl phosphate  (cytosol)
   Genes: hpt:HPSAT_04425

4. Propionyladenylate:Coa Propionyltransferase (rxn35424_c), EC 6.2.1.1, 6.2.1.17
   CoA + Propionyladenylate <=> AMP + H+ + Propionyl-CoA  (cytosol)
   Genes: lok:Loa_02491

5. 2-Methylisocitrate Dehydratase (rxn33789_c), EC 4.2.1.99
   cis-2-Methylaconitate + H2O <=> Methylisocitrate  (cytosol)
   Genes: hpt:HPSAT_02885

6. ATP:propanoate adenyltransferase (rxn35418_c), EC 6.2.1.1, 6.2.1.17
   ATP + Propionate => Propionyladenylate + PPi  (cytosol)
   Genes: lok:Loa_02491